One subsystem of AGORA2 Staphylococcus aureus subsp aureus 091751, a genome-scale metabolic model of Staphylococcus aureus subsp aureus 091751, version 2.01: 6 reactions and 4 genes.

1. (5-Glutamyl)-peptide:amino-acid 5-glutamyltransferase, EC 2.3.2.2
   L-3-Cyanoalanine + L-glutamate + H+ <=> gamma-Glutamyl-beta-cyanoalanine + H2O  (cytosol)
   Genes: S091751_RS07565

2. (5-Glutamyl)-peptide:amino-acid 5-glutamyltransferase, EC 2.3.2.2
   L-3-Cyanoalanine + L-glutamate + 2 H+ => gamma-Glutamyl-3-aminopropiononitrile + CO2 + H2O  (cytosol)
   Genes: S091751_RS07565

3. Alanyl Aminopeptidase (Cys-Gly), EC 3.4.11.1, 3.4.11.2, 3.4.11.23, 3.4.13.-, 3.4.13.18
   L-cysteinylglycine + H2O => L-cysteine + Glycine  (cytosol)
   Genes: S091751_RS08350 or S091751_RS06135 or S091751_RS07035

4. Gamma-Glutamylcysteine Synthetase, EC 6.3.2.2
   ATP + L-cysteine + L-glutamate => ADP + gamma-L-Glutamyl-L-cysteine + H+ + phosphate  (cytosol)

5. Glutathione Synthetase, EC 6.3.2.3
   ATP + gamma-L-Glutamyl-L-cysteine + Glycine => ADP + Reduced glutathione + H+ + phosphate  (cytosol)

6. Gamma-glutamyltransferase, EC 2.3.2.2
   L-cysteinylglycine + L-glutamate => Reduced glutathione + H2O  (cytosol)
   Genes: S091751_RS07565

Subsystem: Glutathione metabolism